78346.15 (emmamglass/ProbioticsAndWomensHealth): Reactions with no subsystem
Organism: Bifidobacterium ruminantium
76 reactions and 95 genes.
Identifiers like amr:AM1_C0365 are KEGG genes, often of other species, which seem to stand in for this genome's matching genes.

1. Pled (rxn26310_c), EC 2.7.7.65
   2 GTP <=> 2 PPi + cdiGMP + 2 H+  (cytosol)
   Genes: amr:AM1_C0365 or nam:NAMH_1049 or pbor:BSF38_01580 or pbh:AAW51_0027 or hoh:Hoch_0219 or pcay:FRD00_28285 or dei:C4375_17490 or din:Selin_2550 or jlv:G3257_10630 or mbu:Mbur_1899 or sva:SVA_0957

2. Phosphodiesterase (Misleading) (rxn26073_c), EC 3.1.4.52
   H2O + cdiGMP <=> 5'-Phosphoguanylyl(3'->5')guanosine + H+  (cytosol)
   Genes: kre:GWK63_13785 or vcl:VCLMA_A1440

3. Monocarboxylic acid amide amidohydrolase (rxn06522_c), EC 3.5.1.4
   Monocarboxylic acid amide + H2O <=> Carboxylic acid + NH3  (cytosol)
   Genes: vei:Veis_0353 or blk:BLNIAS_00608 or gim:F1728_29895 or lagg:B0E33_10030

4. Udp-N-Acetyl-D-Galactosamine:D-Glucuronyl-N-Acetyl-1,3-Beta-D-Galactosaminylproteoglycan Beta-1,4-N-Acetylgalactosaminyltransferase (rxn06741_c), EC 2.4.1.175
   D-Glucuronyl-N-acetyl-1,3-beta-D-galactosaminylproteoglycan + UDP-N-acetyl-D-galactosamine <=> N-Acetyl-beta-D-galactosaminyl-1,4-beta-D-glucuronyl-N-acetyl-1,3- beta-D-galactosaminylproteoglycan + UDP  (cytosol)
   Genes: cph:Cpha266_2341

5. ATP:adenylylsulfate 3'-phosphotransferase (rxn03372_c), EC 2.7.1.25
   Adenylylselenate + ATP <=> 3'-Phosphoadenylylselenate + ADP + H+  (cytosol)
   Genes: sno:Snov_3279 or bgz:XH91_06245 or abs:AZOBR_140268 or rpe:RPE_1761 or brk:CWS35_01960 or gak:X907_0578 or dvn:HQ394_03370

6. Aconitate Hydratase, Glyoxysome (rxn35518_c), EC 4.2.1.3
   Citrate <=> Isocitrate  (cytosol)
   Genes: badl:BADO_1102

7. Alpha-Amylase, Amy3, Putative / 1,4-Alpha-D-Glucan Glucanohydrolase, Putative (rxn31228_c), EC 3.2.1.1
   Starch <=> Dextrin  (cytosol)
   Genes: badl:BADO_0753 or bpsc:BBPC_1479 or badl:BADO_1355 or bado:BBMN23_1487

8. Cyanoglycoside glucohydrolase (rxn32425_c), EC 3.2.1.21
   Cyanoglycoside + H2O <=> Cyanohydrin + D-Glucose  (cytosol)
   Genes: badl:BADO_1725 or blf:BLIF_1964 or noa:BKM31_32915 or bde:BDP_2254 or now:GBF35_11770 or badl:BADO_0074 or bado:BBMN23_1375 or bad:BAD_1287 or bado:BBMN23_1779 or bde:BDP_1657

9. B-Galactosidase (rxn29965_c), EC 3.2.1.108, 3.2.1.23
   D-Glucose + Galactose => LACT + H2O  (cytosol)
   Genes: bado:BBMN23_1756 or lrs:PX52LOC_03356 or pms:KNP414_06207 or tsc:TSC_c19250

10. N-Acetylmuramoyl-Ala amidohydrolase (rxn02875_c), EC 3.5.1.28
   N-Acetylmuramoyl-Ala + H2O <=> N-Acetyl-D-muramoate + L-Alanine  (cytosol)
   Genes: dpm:FNV33_04275 or panc:E2636_12540 or jeo:JMA_28830 or lpar:FAM21731_01288 or bbf:BBB_1650 or jeo:JMA_28600 or lpil:LIP_2834 or cth:Cthe_0605

11. Protein biosynthesis (protein_rxn)
   0.5 L-Alanine + 0.25 L-Arginine + 0.5 L-Asparagine + 0.5 L-Aspartate + 0.05 L-Cysteine + 0.25 L-Glutamine + 0.5 L-Glutamate + 0.5 Glycine + 0.05 L-Histidine + 0.5 L-Isoleucine + 0.5 L-Leucine + 0.5 L-Lysine + 0.25 L-Methionine + 0.5 L-Phenylalanine + 0.25 L-Proline + 0.5 L-Serine + 0.5 L-Threonine + 0.05 L-Tryptophan + 0.25 L-Tyrosine + 0.5 L-Valine + H2O + 20 ATP => Protein biosynthesis + 20 ADP + 20 Phosphate  (cytosol)

12. Biomass Reaction (biomass_GmNeg)
   0.4 Protein biosynthesis + 0.15 RNA transcription + 0.05 DNA replication + 0.05 Lipid + 0.2 Cofactor Pool + 20 H2O + 20 ATP => Biomass + 20 ADP + 20 Phosphate  (cytosol)

13. UDP-N-acetyl-D-glucosamine:protein-O-beta-N-acetyl-D-glucosaminyl transferase (rxn16520_c), EC 2.4.1.255
   [Protein]-L-serine + UDP-N-acetylglucosamine <=> [Protein]-3-O-(N-acetyl-D-glucosaminyl)-L-serine + UDP  (cytosol)
   Genes: kma:B9H00_16455

14. O3-Acetyl-L-serine acetate-lyase (adding hydrogen sulfide) (rxn33241_c), EC 2.5.1.47, 2.5.1.49
   H2S2O3 + trdrd + O-Acetyl-L-serine <=> Sulfite + trdox + Acetate + H+ + L-Cysteine  (cytosol)
   Genes: pfla:Pflav_073950 or aeq:AEQU_1955 or bad:BAD_0421 or sgy:Sgly_1434 or bang:BBAG_0954

15. Hydrogen Sulfide Nadp Oxidoreductase (rxn31408_c)
   3 H2O + NADP + H2S <=> NADPH + 5 H+ + Sulfite  (cytosol)

16. O-Succinylhomoserine (Thiol)-Lyase (rxn32907_c), EC 2.5.1.48
   L-Cysteine + O-Succinyl-L-homoserine => Cystathionine + Succinate + H+  (cytosol)
   Genes: bado:BBMN23_0530

17. Atp:L-Selenomethione S-Adenosyltransferase (rxn03264_c), EC 2.5.1.6
   Selenomethionine + H2O + ATP <=> Se-Adenosylselenomethionine + Phosphate + PPi + H+  (cytosol)
   Genes: bad:BAD_0541 or btp:D805_0511

18. 3'(2'),5'-BISPHOSPHATE-NUCLEOTIDASE-RXN (rxn32810_c), EC 3.1.3.7
   Adenosine 3-5-bisphosphate + H2O => Phosphate + AMP  (cytosol)
   Genes: kst:KSMBR1_2007 or bad:BAD_1165 or dal:Dalk_2742

19. R05617_c (rxn31476_c)
   14 Farnesylfarnesylgeraniol + 37 1-4-Dihydroxy-2-naphthoate <=> 47 2dmmq7 + 27 CO2 + 14 PPi + 135 H+  (cytosol)
   Genes: badl:BADO_0383

20. (S)-2-Aceto-2-hydroxybutanoate pyruvate-lyase (carboxylating) (rxn31792_c), EC 2.2.1.6
   2-Oxobutyrate + 2-Hydroxyethyl-ThPP <=> TPP + 2-Aceto-2-hydroxybutanoate  (cytosol)
   Genes: badl:BADO_0229 or bad:BAD_0220 or bde:BDP_2270

21. (S)-2-Acetolactate pyruvate-lyase (carboxylating) (rxn34626_c), EC 2.2.1.6
   2-Hydroxyethyl-ThPP + Pyruvate <=> TPP + (2S)-2-hydroxy-2-methyl-3-oxobutanoate  (cytosol)
   Genes: badl:BADO_0229 or bad:BAD_0220 or bde:BDP_2270

22. 2-Acetolactate pyruvate-lyase (carboxylating) (rxn33391_c), EC 2.2.1.6
   Pyruvate + 2-Hydroxyethyl-ThPP <=> TPP + ALCTT  (cytosol)
   Genes: badl:BADO_0229 or bad:BAD_0220 or bde:BDP_2270

23. Os03g0599800 protein (rxn21936_c), EC 5.4.99.30
   UDP-L-arabinofuranose <=> UDP-L-arabinose  (cytosol)
   Genes: lacy:A4V08_23345 or bado:BBMN23_0181

24. NADH:(quinone-acceptor) oxidoreductase (rxn06429_c), EC 1.6.5.2
   Vitamin K + NADH + H+ <=> Reduced Vitamin K + NAD  (cytosol)
   Genes: rsp:RSP_3025

25. Acetaldehyde oxime hydro-lyase (rxn02030_c), EC 4.99.1.5
   Aldoxime <=> R-CN + H2O  (cytosol)
   Genes: noh:G5V57_16060

26. ATP:N-acetyl-D-glucosamine 1-phosphotransferase (rxn15882_c), EC 2.7.1.162
   N-Acetyl-beta-D-glucosamine + ATP <=> 2-acetamido-2-deoxy-1-O-phosphonato-alpha-D-glucopyranose + ADP + H+  (cytosol)
   Genes: mro:MROS_1678

27. Udp Glucose Nad 6 Oxidoreductase (rxn31394_c)
   H2O + NAD + UDP-glucose => NADH + 4 H+ + UDPglucuronate  (cytosol)
   Genes: badl:BADO_1524 or sst:SSUST3_0748

28. Alpha-D-Glucuronate:N-Acetyl-Beta-D-Galactosaminyl-(1->4)-Beta-D-Glucuronosyl-Proteoglycan 3-Beta-Glucuronosyltransferase (rxn07241_c), EC 2.4.1.226
   N-Acetyl-beta-D-galactosaminyl-(1->4)-beta-D- glucuronosylproteoglycan + UDPglucuronate <=> beta-D-Glucuronosyl-(1->3)-N-acetyl-beta-D-galactosaminyl-(1->4)- beta-D-glucuronosylproteoglycan + UDP  (cytosol)
   Genes: cph:Cpha266_2341

29. Glucose 6-Phosphate Dehydrogenase (G6P-A) (rxn35355_c), EC 1.1.1.49
   NADP + 6-O-phosphonato-alpha-D-glucopyranose <=> NADPH + H+ + 6-phospho-D-glucono-1-5-lactone  (cytosol)
   Genes: badl:BADO_0674

30. tRNA-guanine:queuine tRNA-ribosyltransferase (rxn06485_c), EC 2.4.2.29
   Base Q + tRNA guanine <=> tRNA queuine + Guanine  (cytosol)
   Genes: bado:BBMN23_0046

31. acetyl-CoA:phosphinothricin N-acetyltransferase (rxn15875_c), EC 2.3.1.183
   L-2-Amino-4-(hydroxymethylphosphinyl)butanoate + Acetyl-CoA <=> N-Acetylphinothricin + CoA + H+  (cytosol)
   Genes: sky:D0C37_12550

32. Acylphosphatase (rxn34191_c), EC 3.6.1.7
   H2O + 1,3-Bisphospho-D-glycerate => Phosphate + H+ + 3-Phosphoglycerate  (cytosol)
   Genes: blo:BL1294

33. UDP-glucose:ditrans,octacis-undecaprenyl-phosphate glucose phosphotransferase (rxn16485_c), EC 2.7.8.31
   (2Z,6Z,10Z,14Z,18Z,22Z,26Z,30Z,34E,38E)-3,7,11,15,19,23,27,31,35,39,43-undecamethyltetratetraconta-2,6,10,14,18,22,26,30,34,38,42-undecaen-1-yl phosphate + UDP-glucose <=> alpha-D-Glucopyranosyl-diphospho-ditrans,octacis-undecaprenol + UMP  (cytosol)
   Genes: bfs:BF9343_2695

34. dTDPglucose 4-epimerase (rxn32605_c), EC 5.1.3.2
   dTDPglucose <=> dTDP-galactose  (cytosol)
   Genes: bad:BAD_0391

35. Glycodeoxycholate amidohydrolase (rxn03094_c), EC 3.5.1.24
   Glycodeoxycholate + H2O <=> Deoxycholate + Glycine  (cytosol)
   Genes: badl:BADO_0911

36. Taurodeoxycholate amidohydrolase (rxn03095_c), EC 3.5.1.24
   Taurodeoxycholate + H2O <=> Taurine + Deoxycholate  (cytosol)
   Genes: badl:BADO_0911

37. biotin carboxylase (rxn34708_c), EC 6.3.4.14
   ATP + H2CO3 + Holo-[carboxylase] <=> Carboxybiotin-carboxyl-carrier protein + ADP + Phosphate + H+  (cytosol)
   Genes: bado:BBMN23_0282

38. CTP:tRNA cytidylyltransferase (rxn16221_c), EC 2.7.7.72
   tRNA with a 3' cytidine + CTP <=> tRNA with a 3' CC + PPi + H+  (cytosol)
   Genes: caer:CSV91_02585 or pwo:UX70_C0001G1001

39. ATP:tRNA adenylyltransferase (rxn16223_c), EC 2.7.7.72
   tRNA with a 3' CC + ATP <=> tRNA with a 3' CCA end + PPi + H+  (cytosol)
   Genes: caer:CSV91_02585 or pwo:UX70_C0001G1001

40. Dihydrolipoamide Dehydrogenase (rxn38078_c), EC 1.8.1.4
   Dihydrolipoamide + NAD <=> Lipoamide + NADH + H+  (cytosol)
   Genes: bado:BBMN23_1084

41. Nicotinate Nucleotide Pyrophosphate Phosphoribosyltransferase Carboxylating (rxn31437_c)
   H+ + 5 PRPP + 3 Quinolinate => 13 CO + 6 PPi + 3 Nicotinate ribonucleotide  (cytosol)
   Genes: bks:BBKW_1371

42. 4-(phosphonooxy)threonine:NAD oxidoreductase (rxn11663_c), EC 1.1.1.262
   NAD + 4-(Phosphonooxy)-threonine => NADH + CO2 + 3-Amino-2-oxopropyl phosphate  (cytosol)
   Genes: rhj:HZY79_12550

43. Fructokinase (rxn33497_c), EC 2.7.1.1, 2.7.1.4
   ATP + D-Fructose <=> ADP + H+ + D-fructose-6-phosphate  (cytosol)
   Genes: bad:BAD_1096

44. Melibiose Galactohydrolase (Glc-A) (rxn34775_c)
   H2O + Melibiose <=> Galactose + ALPHA-D-GLUCOSE  (cytosol)
   Genes: bde:BDP_0134 or bad:BAD_1576

45. L-Serine hydro-lyase (adding homocysteine) (rxn03380_c), EC 4.2.1.22
   L-Serine + Selenohomocysteine <=> H2O + Selenocystathionine  (cytosol)
   Genes: bado:BBMN23_0529

46. (FeFe)-hydrogenase (rxn35454_c), EC 1.12.7.2, 1.12.99.-
   2 H+ + 2 Reducedferredoxin <=> 2 Oxidizedferredoxin + H2  (cytosol)
   Genes: nth:Nther_0884

47. rxn41598_c, EC 1.18.6.2
   40 H2O + 40 ATP + N2 + 12 Reduced-ferredoxins <=> 40 ADP + 40 Phosphate + 2 NH3 + 26 H+ + 3 H2 + 12 Oxidized-ferredoxins  (cytosol)

48. D-glucitol:NADP+ oxidoreductase (rxn05085_c), EC 1.1.1.289
   NADP + Sorbitol <=> L-Sorbose + NADPH + H+  (cytosol)
   Genes: badl:BADO_0956

49. Histidinol dehydrogenase (rxn28381_c), EC 1.1.1.23
   H2O + 2 NAD + L-Histidinol <=> 2 NADH + 3 H+ + L-Histidine  (cytosol)
   Genes: bado:BBMN23_1282

50. para-aminobenzoate synthetase component II (rxn11258_c)
   L-Glutamine + Chorismate => Pyruvate + L-Glutamate + H+ + ABEE  (cytosol)

51. Cofactor Pool (cofactor_rxn)
   0.005 Mn2+ + 0.005 Ca2+ + 0.005 Fe2+ + 0.005 K+ + 0.005 BIOT + 0.005 PAN + 0.005 Pyridoxol + 0.005 Folate + 0.005 Nicotinamide + 0.005 ABEE + 0.005 Riboflavin + 0.005 Thiamin + 0.005 Co2+ + 0.005 Mg + 0.005 Na+ + 0.005 Cl- + 0.005 Acetyl-CoA + 0.0005 CoA + 0.0005 FAD + 0.005 NAD + 0.005 NADH + 0.005 NADP + 0.005 NADPH + 0.005 ATP + 0.005 ADP + 0.5 Phosphate + 0.005 PPi + 0.005 GTP + 0.005 GDP => Cofactor Pool  (cytosol)

52. CDP-Diacylglycerol pyrophostatase (n-C16:0) (rxn08202_c), EC 3.6.1.26
   CDP-1,2-dihexadecanoylglycerol + H2O <=> 1,2-dihexadecanoyl-sn-glycerol 3-phosphate + CMP + H+  (cytosol)

53. diacylglycerol kinase (n-C16:0) (rxn34879_c), EC 2.7.1.107
   ATP + 1,2-Diacyl-sn-glycerol dihexadecanoyl <=> ADP + 1,2-dihexadecanoyl-sn-glycerol 3-phosphate  (cytosol)

54. 1-hexadecanoyl-sn-glycerol 3-phosphate O-acyltransferase (n-C16:0) (rxn08086_c), EC 2.3.1.51
   1-hexadecanoyl-sn-glycerol 3-phosphate + Palmitoyl-ACP + H+ <=> 1,2-dihexadecanoyl-sn-glycerol 3-phosphate + ACP  (cytosol)

55. 1-tetradecanoyl-sn-glycerol 3-phosphate O-acyltransferase (n-C14:0) (rxn08084_c), EC 2.3.1.51
   1-tetradecanoyl-sn-glycerol 3-phosphate + H+ + Myristoyl-ACP <=> 1,2-ditetradecanoyl-sn-glycerol 3-phosphate + ACP  (cytosol)

56. 1-octadecanoyl-sn-glycerol 3-phosphate O-acyltransferase (n-C18:0) (rxn08088_c), EC 2.3.1.51
   1-octadecanoyl-sn-glycerol 3-phosphate + Octadecanoyl-ACP + 2 H+ <=> 1,2-dioctadecanoyl-sn-glycerol 3-phosphate + ACP  (cytosol)

57. Fatty Acid Biosynthesis (N-C18:0) (rxn10954_c)
   16 NADPH + 15 H+ + Acetoacetyl-ACP + 7 Malonyl-acyl-carrierprotein- <=> 8 H2O + 16 NADP + 7 CO2 + 7 ACP + Octadecanoyl-ACP  (cytosol)

58. glycerol-3-phosphate acyltransferase (C16:0) (rxn08549_c), EC 2.3.1.15
   2 H+ + Glycerol-3-phosphate + Palmitoyl-ACP <=> ACP + 1-hexadecanoyl-sn-glycerol 3-phosphate  (cytosol)

59. glycerol-3-phosphate acyltransferase (C18:0) (rxn08551_c), EC 2.3.1.15
   H+ + Glycerol-3-phosphate + Octadecanoyl-ACP <=> ACP + 1-octadecanoyl-sn-glycerol 3-phosphate  (cytosol)

60. glycerol-3-phosphate acyltransferase (C14:0) (rxn08547_c), EC 2.3.1.15
   Glycerol-3-phosphate + Myristoyl-ACP <=> ACP + 1-tetradecanoyl-sn-glycerol 3-phosphate  (cytosol)

61. cardiolipin hydrolase (periplasm, n-C18:0) (rxn08224_c)
   cardiolipin tetraoctadecanoyl + H2O <=> 1,2-dioctadecanoyl-sn-glycerol 3-phosphate + Phosphatidylglycerol dioctadecanoyl  (cytosol)

62. Lipid composition (lipid_rxn)
   0.005 Phosphatidylglycerophosphate ditetradecanoyl + 0.005 Phosphatidylglycerol dioctadecanoyl + 0.005 Diglucosyl-1,2 dipalmitoylglycerol + 0.005 Diglucosyl-1,2 dimyristoylglycerol + 0.005 Phosphatidylglycerophosphate dihexadecanoyl + 0.005 Monoglucosyl-1,2 dipalmitoylglycerol + 0.005 Monoglucosyl-1,2 dimyristoylglycerol => Lipid  (cytosol)

63. cardiolipin synthase (periplasmic, n-C18:0) (rxn08231_c)
   2 Phosphatidylglycerol dioctadecanoyl <=> Glycerol + cardiolipin tetraoctadecanoyl  (cytosol)

64. CDP-Diacylglycerol pyrophostatase (n-C14:0) (rxn08200_c), EC 3.6.1.26
   CDP-1,2-ditetradecanoylglycerol + H2O <=> CMP + H+ + 1,2-ditetradecanoyl-sn-glycerol 3-phosphate  (cytosol)

65. diacylglycerol kinase (n-C14:0) (rxn08295_c), EC 2.7.1.107
   ATP + 1,2-Diacyl-sn-glycerol ditetradecanoyl <=> ADP + 1,2-ditetradecanoyl-sn-glycerol 3-phosphate  (cytosol)

66. myristoyl-UDP-glucosyltransferase (monoglucosyl) (rxn10281_c)
   1,2-Diacyl-sn-glycerol ditetradecanoyl + UDP-glucose <=> Monoglucosyl-1,2 dimyristoylglycerol + UDP  (cytosol)

67. myristoyl-UDP-glucosyltransferase (diglucosyl) (rxn10272_c)
   UDP-glucose + Monoglucosyl-1,2 dimyristoylglycerol <=> UDP + Diglucosyl-1,2 dimyristoylglycerol  (cytosol)

68. DNA replication (dna_rxn)
   dATP + 0.5 dCTP + TTP + 0.5 dGTP + 4 ATP + H2O => DNA replication + 4 ADP + 4 Phosphate + PPi  (cytosol)

69. palmitoyl-UDP-glucosyltransferase (monoglucosyl) (rxn10280_c)
   1,2-Diacyl-sn-glycerol dihexadecanoyl + UDP-glucose <=> Monoglucosyl-1,2 dipalmitoylglycerol + UDP  (cytosol)

70. palmitoyl-UDP-glucosyltransferase (diglucosyl) (rxn10271_c)
   UDP-glucose + Monoglucosyl-1,2 dipalmitoylglycerol <=> UDP + Diglucosyl-1,2 dipalmitoylglycerol  (cytosol)

71. RNA transcription (rna_rxn)
   0.5 CTP + 0.5 UTP + 2 ATP + 0.5 GTP + H2O => RNA transcription + 2 ADP + 2 Phosphate + PPi  (cytosol)

72. Phosphatidylglycerol synthase (n-C16:0) (rxn09111_c), EC 2.7.8.5
   Glycerol-3-phosphate + CDP-1,2-dihexadecanoylglycerol <=> Phosphatidylglycerophosphate dihexadecanoyl + CMP  (cytosol)

73. Sodium Pump (rxn18910_c), EC 3.6.3.9, 7.2.2.l
   H2O [extracellular] + ATP [cytosol] + 2 K+ [extracellular] + 3 Na+ [extracellular] <=> ADP [cytosol] + Phosphate [cytosol] + H+ [cytosol] + 2 K+ [cytosol] + 3 Na+ [cytosol]

74. Hydrogen selenide:NADP+ oxidoreductase (rxn06418_c), EC 1.8.1.2
   3 H2O + 3 NADPH + Selenide <=> 3 NADP + 10 H+ + Selenite  (cytosol)

75. Ferrocytochrome C Oxygen Oxidoreductase (rxn31385_c)
   3 O2 + 12 H+ + 4 Cytochrome c2+ <=> 6 H2O + 4 Cytochrome c3+  (cytosol)

76. Phosphatidylglycerol synthase (n-C14:0) (rxn09109_c), EC 2.7.8.5
   Glycerol-3-phosphate + CDP-1,2-ditetradecanoylglycerol <=> CMP + Phosphatidylglycerophosphate ditetradecanoyl  (cytosol)

Genes: amr:AM1_C0365, nam:NAMH_1049, pbor:BSF38_01580, pbh:AAW51_0027, hoh:Hoch_0219, pcay:FRD00_28285, dei:C4375_17490, din:Selin_2550, jlv:G3257_10630, mbu:Mbur_1899, sva:SVA_0957, vei:Veis_0353, blk:BLNIAS_00608, gim:F1728_29895, lagg:B0E33_10030, cph:Cpha266_2341, sno:Snov_3279, bgz:XH91_06245, abs:AZOBR_140268, rpe:RPE_1761, brk:CWS35_01960, gak:X907_0578, dvn:HQ394_03370, badl:BADO_1102, badl:BADO_0753, bpsc:BBPC_1479, badl:BADO_1355, bado:BBMN23_1487, badl:BADO_1725, blf:BLIF_1964, noa:BKM31_32915, bde:BDP_2254, now:GBF35_11770, badl:BADO_0074, bado:BBMN23_1375, bad:BAD_1287, bado:BBMN23_1779, bde:BDP_1657, dpm:FNV33_04275, panc:E2636_12540, jeo:JMA_28830, lpar:FAM21731_01288, bbf:BBB_1650, jeo:JMA_28600, lpil:LIP_2834, cth:Cthe_0605, kma:B9H00_16455, pfla:Pflav_073950, aeq:AEQU_1955, bad:BAD_0421, sgy:Sgly_1434, bang:BBAG_0954, bad:BAD_0541, btp:D805_0511, kre:GWK63_13785, vcl:VCLMA_A1440, kst:KSMBR1_2007, bad:BAD_1165, dal:Dalk_2742, badl:BADO_0383, badl:BADO_0229, bad:BAD_0220, bde:BDP_2270, lacy:A4V08_23345, bado:BBMN23_0181, rsp:RSP_3025, noh:G5V57_16060, mro:MROS_1678, badl:BADO_1524, sst:SSUST3_0748, badl:BADO_0674, bado:BBMN23_0046, sky:D0C37_12550, blo:BL1294, bfs:BF9343_2695, bad:BAD_0391, bado:BBMN23_0530, badl:BADO_0911, bado:BBMN23_0282, caer:CSV91_02585, pwo:UX70_C0001G1001, bado:BBMN23_1084, bado:BBMN23_1756, lrs:PX52LOC_03356, pms:KNP414_06207, tsc:TSC_c19250, bks:BBKW_1371, rhj:HZY79_12550, bad:BAD_1096, bde:BDP_0134, bad:BAD_1576, bado:BBMN23_0529, nth:Nther_0884, badl:BADO_0956, bado:BBMN23_1282